De Novo Triacylglycerol Biosynthesis TG(18:1(11Z)/22:1(13Z)/22:4(7Z,10Z,13Z,16Z)) (SMP0075092, PW076108)

Organism: Bos taurus
Category: Metabolic

Reactions
1. NADH + Dihydroxyacetone phosphate + Hydrogen Ion => NAD + Glycerol 3-phosphate; catalyst: Glycerol-3-phosphate dehydrogenase [NAD(+)], cytoplasmic (GPD1)
2. Glycerol 3-phosphate + cis-Vaccenoyl-CoA => Coenzyme A + LPA(18:1(11Z)/0:0); catalyst: Dihydroxyacetone phosphate acyltransferase (GNPAT)
3. Transport: LPA(18:1(11Z)/0:0) [Mitochondrial Outer Membrane] => LPA(18:1(11Z)/0:0) [Endoplasmic Reticulum Membrane]
4. LPA(18:1(11Z)/0:0) + Erucoyl-CoA => Coenzyme A + PA(18:1(11Z)/22:1(13Z)); catalyst: 1-acyl-sn-glycerol-3-phosphate acyltransferase alpha (AGPAT1)
5. Water + PA(18:1(11Z)/22:1(13Z)) => DG(18:1(11Z)/22:1(13Z)/0:0) + Phosphate; catalyst: Lipin 1 (LPIN1)
6. DG(18:1(11Z)/22:1(13Z)/0:0) + Adrenoyl-CoA => Coenzyme A + TG(18:1(11Z)/22:1(13Z)/22:4(7Z,10Z,13Z,16Z)); catalyst: Diacylglycerol O-acyltransferase 1 (DGAT1)

Linked pathways
Glycolysis via Dihydroxyacetone phosphate

Proteins
Glycerol-3-phosphate dehydrogenase [NAD(+)], cytoplasmic (GPD1, Q5EA88); Dihydroxyacetone phosphate acyltransferase (GNPAT, A4IF87); Lipin 1 (LPIN1, E1BPE8); Diacylglycerol O-acyltransferase 1 (DGAT1, Q8MK44); 1-acyl-sn-glycerol-3-phosphate acyltransferase alpha (AGPAT1, Q95JH2)

Metabolites
Adrenoyl-CoA; Coenzyme A; DG(18:1(11Z)/22:1(13Z)/0:0); Dihydroxyacetone phosphate; Erucoyl-CoA; Glycerol 3-phosphate; Hydrogen Ion; LPA(18:1(11Z)/0:0); NAD; NADH; PA(18:1(11Z)/22:1(13Z)); Phosphate; TG(18:1(11Z)/22:1(13Z)/22:4(7Z,10Z,13Z,16Z)); Water; cis-Vaccenoyl-CoA

Summary
A triglyceride (TG, triacylglycerol, TAG, or triacylglyceride) is an ester derived from glycerol and three fatty acids. Triglycerides are the main constituents of body fat in humans and other animals, as well as vegetable fat. They are also present in the blood to enable the bidirectional transference of adipose fat and blood glucose from the liver, and are a major component of human skin oils (Wikipedia). De novo biosynthesis of triglycerides is also known as the phosphatidic acid pathway, and it is mainly associated with the liver and adipose tissue. All membrane-localized enzymes are coloured dark green in the image. First, dihydroxyacetone phosphate (or glycerone phosphate) from glycolysis is used by the cytosolic enzyme glycerol-3-phosphate dehydrogenase [NAD(+)] to synthesize sn-glycerol 3-phosphate. Second, the mitochondrial outer membrane enzyme glycerol-3-phosphate acyltransferase esterifies an acyl-group to the sn-1 position of sn-glycerol 3-phosphate to form 1-acyl-sn-glycerol 3-phosphate (lysophosphatidic acid or LPA). The next three steps are localized to the endoplasmic reticulum membrane. The enzyme 1-acyl-sn-glycerol-3-phosphate acyltransferase converts LPA into phosphatidic acid (1,2-diacyl-sn-glycerol 3-phosphate) by esterifying an acyl-group to the sn-2 position of the glycerol backbone. Next, magnesium-dependent phosphatidate phosphatase catalyzes the conversion of phosphatidic acid into diacylglycerol. Last, the enzyme diacylglycerol O-acyltransferase synthesizes triacylglycerol from diacylglycerol and a fatty acyl-CoA.